Lactobacillus rhamnosus strain 313 (Tjmoutinho/Lactobacillus), a genome-scale metabolic model of Lacticaseibacillus rhamnosus: subsystems with one or two reactions
The model file names no subsystems; reactions are grouped by the subsystem or pathway that their identifiers have in BiGG, VMH, KEGG or MetaCyc, so a group may be only a fragment of its pathway.

Limonene and pinene degradation
1. trans-2-Methyl-5-isopropylhexa-2,5-dienal dehydrogenase (rxn04271_c), EC 1.2.1.-
   H2O + NAD + trans-2-Methyl-5-isopropylhexa-2,5-dienal <-> NADH + 2 H+ + trans-2-Methyl-5-isopropylhexa-2,5-dienoic acid  (cytosol)
   Genes: 47715__SBML_DOTdSBML_DOT__peg_._1284
2. cis-2-Methyl-5-isopropylhexa-2,5-dienal dehydrogenase (rxn04270_c), EC 1.2.1.-
   H2O + NAD + cis-2-Methyl-5-isopropylhexa-2,5-dienal <-> NADH + 2 H+ + cis-2-Methyl-5-isopropylhexa-2,5-dienoic acid  (cytosol)
   Genes: 47715__SBML_DOTdSBML_DOT__peg_._1284

S-adenosyl-L-methionine cycle I
1. S-ribosylhomocysteine lyase (rxn05958_c), EC 4.4.1.21
   S-Ribosylhomocysteine -> Homocysteine + 4-5-dihydroxy-2-3-pentanedione  (cytosol)
   Genes: 47715__SBML_DOTdSBML_DOT__peg_._700

superpathway of purines degradation in plants
1. Guanosine aminohydrolase (rxn01547_c), EC 3.5.4.15
   H2O + H+ + Guanosine <-> NH3 + Xanthosine  (cytosol)
   Genes: 47715__SBML_DOTdSBML_DOT__peg_._93

glycerol-3-phosphate to cytochrome bo oxidase electron transfer
1. sn-glycerol 3-phosphate:ubiquinone-8 oxidoreductase (rxn08556_c), EC 1.1.5.3, 1.1.99.5
   Glycerol-3-phosphate + Ubiquinone-8 -> Glycerone-phosphate + Ubiquinol-8  (cytosol)
   Genes: 47715__SBML_DOTdSBML_DOT__peg_._589
2. anaerobic glycerol-3-phosphate dehydrogenase (rxn08558_c), EC 1.1.5.3, 1.1.99.5
   Glycerol-3-phosphate + 2-Demethylmenaquinone 8 -> Glycerone-phosphate + 2-Demethylmenaquinol 8  (cytosol)
   Genes: 47715__SBML_DOTdSBML_DOT__peg_._589

(aminomethyl)phosphonate degradation
1. diphosphate phosphohydrolase (rxn00001_c), EC 3.6.1.1
   H2O + PPi -> 2 Phosphate + H+  (cytosol)
   Genes: 47715__SBML_DOTdSBML_DOT__peg_._106

beta-Alanine metabolism
1. N-Acetyl-beta-alanine amidohydrolase (rxn00658_c), EC 3.5.1.21
   H2O + N-Acetyl-beta-alanine <-> Acetate + beta-Alanine  (cytosol)
   Genes: 47715__SBML_DOTdSBML_DOT__peg_._2239 or 47715__SBML_DOTdSBML_DOT__peg_._2530
2. beta-alanyl-CoA ammonia-lyase (acryloyl-CoA-forming) (rxn02182_c), EC 4.3.1.6
   beta-Alanyl-CoA <-> NH3 + Acrylyl-CoA  (cytosol)
   Genes: 47715__SBML_DOTdSBML_DOT__peg_._1561

Phosphonate and phosphinate metabolism
1. CTP:ethanolamine-phosphate cytidylyltransferase (rxn02961_c), EC 2.7.7.14
   CTP + Ciliatine <-> PPi + H+ + CMPciliatine  (cytosol)
   Genes: 47715__SBML_DOTdSBML_DOT__peg_._2477

pyruvate fermentation to opines
1. N-(D-1-carboxyethyl)-beta-alanine:NAD+ oxidoreductase (beta-alanine-forming) (rxn00655_c), EC 1.5.1.26
   H2O + NAD + beta-Alanopine <-> NADH + Pyruvate + H+ + beta-Alanine  (cytosol)
   Genes: 47715__SBML_DOTdSBML_DOT__peg_._132

Fatty Acid Degradation
1. Acetyl-CoA:acetyl-CoA C-acetyltransferase (rxn00178_c), EC 2.3.1.9
   2 Acetyl-CoA <-> CoA + Acetoacetyl-CoA  (cytosol)
   Genes: 47715__SBML_DOTdSBML_DOT__peg_._2215 or 47715__SBML_DOTdSBML_DOT__peg_._2215
2. primary_alcohol:NAD+ oxidoreductase (rxn05871_c), EC 1.1.1.1, 1.1.1.71
   NAD + 1-Alcohol <-> NADH + H+ + RCHO  (cytosol)
   Genes: 47715__SBML_DOTdSBML_DOT__peg_._2718 or 47715__SBML_DOTdSBML_DOT__peg_._707

Steroid biosynthesis
1. rxn07312 (rxn07312_c), EC 2.1.1.41
   S-Adenosyl-L-methionine + Cycloartenol <-> S-Adenosyl-homocysteine + H+ + 24-Methylenecycloartanol  (cytosol)
   Genes: 47715__SBML_DOTdSBML_DOT__peg_._133
2. S-Adenosyl-L-methionine:zymosterol C-methyltransferase (rxn03063_c), EC 2.1.1.41
   S-Adenosyl-L-methionine + Zymosterol <-> S-Adenosyl-homocysteine + H+ + Fecosterol  (cytosol)
   Genes: 47715__SBML_DOTdSBML_DOT__peg_._133

fructan biosynthesis
1. sucrose:sucrose 1'-beta-D-fructosyltransferase (rxn00012_c), EC 2.4.1.99
   2 Sucrose <-> D-Glucose + 1F-beta-D-Fructosylsucrose  (cytosol)
   Genes: 47715__SBML_DOTdSBML_DOT__peg_._1506 or 47715__SBML_DOTdSBML_DOT__peg_._2237

glycerol degradation I
1. glycerol transport in/out via diffusion reversible (rxn05581_c)
   Glycerol [cytosol] <-> Glycerol [extracellular]
   Genes: 47715__SBML_DOTdSBML_DOT__peg_._588 or 47715__SBML_DOTdSBML_DOT__peg_._735

citrate lyase activation
1. ATP:3'-dephospho-CoA 5-triphosphoribosyltransferase (rxn09320_c), EC 2.4.2.52, 2.7.8.25
   ATP + Dephospho-CoA <-> Adenine + 2'-(5''-triphosphoribosyl)-3'-dephospho-CoA  (cytosol)
   Genes: 47715__SBML_DOTdSBML_DOT__peg_._1067

Clavulanic acid biosynthesis
1. rxn03762 (rxn03762_c), EC 2.5.1.66
   L-Arginine + Glyceraldehyde3-phosphate <-> Phosphate + H+ + L-N2-(2-Carboxyethyl)arginine  (cytosol)
   Genes: 47715__SBML_DOTdSBML_DOT__peg_._799

Aminobenzoate degradation
1. Acylamide aminohydrolase (rxn03869_c), EC 3.5.1.4
   H2O + Benzamide -> NH3 + Benzoate  (cytosol)
   Genes: 47715__SBML_DOTdSBML_DOT__peg_._2372

Synthesis and degradation of ketone bodies
1. acetyl-CoA:acetoacetyl-CoA C-acetyltransferase (thioester-hydrolysing, carboxymethyl-forming) (rxn01454_c), EC 2.3.3.10, 4.1.3.5
   H2O + Acetyl-CoA + Acetoacetyl-CoA -> CoA + H+ + HMG-CoA  (cytosol)
   Genes: 47715__SBML_DOTdSBML_DOT__peg_._2213

Arachidonic acid metabolism
1. Glutathione: 15-HPETE oxidoreductase (rxn04841_c), EC 1.11.1.9
   2 GSH + 15(S)-HPETE <-> H2O + Oxidized glutathione + 15(S)-HETE  (cytosol)
   Genes: 47715__SBML_DOTdSBML_DOT__peg_._1476
2. Glutathione: 5-HPETE oxidoreductase (rxn04840_c), EC 1.11.1.9
   2 GSH + 5(S)-HPETE <-> H2O + Oxidized glutathione + 5-HETE  (cytosol)
   Genes: 47715__SBML_DOTdSBML_DOT__peg_._1476

Ether lipid metabolism
1. rxn07261 (rxn07261_c), EC 2.7.8.1
   CMP + 2 H+ + Plasmenylethanolamine <-> CDPethanolamine + 1-Alkenyl-2-acylglycerol  (cytosol)
   Genes: 47715__SBML_DOTdSBML_DOT__peg_._250
2. CDPethanolamine:1-alkyl-2-acylglycerol ethanolaminephosphotransferase (rxn07100_c), EC 2.7.8.1
   CDPethanolamine + 1-Alkyl-2-acylglycerol <-> CMP + 2 H+ + 1-Alkyl-2-acylglycerophosphoethanolamine  (cytosol)
   Genes: 47715__SBML_DOTdSBML_DOT__peg_._250

Lipoic acid metabolism
1. ATP:lipoate adenylyltransferase (rxn07584_c), EC 2.7.7.63
   ATP + Lipoate <-> PPi + Lipoyl-AMP  (cytosol)
   Genes: 47715__SBML_DOTdSBML_DOT__peg_._51

succinoglycan biosynthesis
1. UDP galactose:undecaprenyl-phosphate galactose phosphotransferase (rxn01119_c), EC 2.7.8.6
   UDP-galactose + Undecaprenylphosphate <-> UMP + alpha-D-Galactosyl-diphosphoundecaprenol  (cytosol)
   Genes: 47715__SBML_DOTdSBML_DOT__peg_._1133 or 47715__SBML_DOTdSBML_DOT__peg_._2578

Selenocompound metabolism
1. selenophosphate:L-seryl-tRNASec selenium transferase (rxn09244_c), EC 2.9.1.1
   H+ + Selenophosphate + L-Seryl-tRNA(Sec) <-> Phosphate + L-Selenocysteinyl-tRNA(Sec)  (cytosol)
   Genes: 47715__SBML_DOTdSBML_DOT__peg_._1388 or 47715__SBML_DOTdSBML_DOT__peg_._2470

Polycyclic aromatic hydrocarbon degradation
1. rxn03921 (rxn03921_c), EC 1.2.1.-
   H2O + NAD + 1-Hydroxy-2-naphthaldehyde <-> NADH + 2 H+ + 1-Hydroxy-2-naphthoate  (cytosol)
   Genes: 47715__SBML_DOTdSBML_DOT__peg_._1284
2. 2-formylbenzoate:NAD+ oxidoreductase (rxn03915_c), EC 1.2.1.78
   H2O + NAD + o-Formylbenzoic acid <-> NADH + 2 H+ + Phthalate  (cytosol)
   Genes: 47715__SBML_DOTdSBML_DOT__peg_._1284

Lysine degradation
1. 6-Amino-2-oxohexanoate cyclation (rxn02916_c)
   2-Oxo-6-aminocaproate -> H2O + H+ + delta1-Piperideine-2-carboxylate  (cytosol)
2. N2-(D-1-carboxylethyl)-L-lysine:NADP+ oxidoreductase (L-lysine-forming) (rxn00314_c), EC 1.5.1.16
   H2O + NADP + Lysopine <-> NADPH + Pyruvate + L-Lysine + H+  (cytosol)
   Genes: 47715__SBML_DOTdSBML_DOT__peg_._2240

Flavone and flavonol biosynthesis
1. S-Adenosyl-L-methionine:5,7,4'-trihydroxyflavone 4'-O-methyltransferase (rxn02548_c), EC 2.1.1.75
   S-Adenosyl-L-methionine + Apigenin <-> S-Adenosyl-homocysteine + H+ + Acacetin  (cytosol)
   Genes: 47715__SBML_DOTdSBML_DOT__peg_._1203

rubber biosynthesis
1. Farnesyl diphosphate:Isopentenyl diphosphate farnesyl cistransferase (rxn03843_c), EC 2.5.1.-
   Isopentenyldiphosphate + Farnesyldiphosphate -> PPi + H+ + trans,trans,cis-Geranylgeranyl diphosphate  (cytosol)
   Genes: 47715__SBML_DOTdSBML_DOT__peg_._2298

Nitrogen metabolism
1. nitrite:NADP+ oxidoreductase (rxn00572_c), EC 1.7.1.2, 1.7.1.3
   H2O + NADP + Nitrite <-> NADPH + H+ + Nitrate  (cytosol)
   Genes: 47715__SBML_DOTdSBML_DOT__peg_._1457

sophoraflavanone G biosynthesis
1. dimethylallyl-diphosphate:leachianone-G 2''-dimethylallyltransferase (rxn14090_c), EC 2.5.1.71
   DMAPP + Leachianone G <-> PPi + H+ + Sophoraflavanone G  (cytosol)
   Genes: 47715__SBML_DOTdSBML_DOT__peg_._1762

glycerol degradation V
1. Phosphoenolpyruvate:glycerone phosphotransferase (rxn00745_c), EC 2.7.1.121
   Phosphoenolpyruvate + Glycerone <-> Pyruvate + Glycerone-phosphate  (cytosol)
   Genes: 47715__SBML_DOTdSBML_DOT__peg_._2897 or 47715__SBML_DOTdSBML_DOT__peg_._2897 or 47715__SBML_DOTdSBML_DOT__peg_._2896 or 47715__SBML_DOTdSBML_DOT__peg_._2895

heterolactic fermentation
1. rxn11040 (rxn11040_c), EC 1.1.1.343, 1.1.1.44
   NAD + 6-Phospho-D-gluconate <-> NADH + CO2 + D-Ribulose5-phosphate  (cytosol)
   Genes: 47715__SBML_DOTdSBML_DOT__peg_._1942 or 47715__SBML_DOTdSBML_DOT__peg_._2487

ATP biosynthesis
1. F(1)-ATPase (rxn10042_c), EC 3.6.3.14, 7.1.2.2
   ADP [cytosol] + Phosphate [cytosol] + 4 H+ [extracellular] <-> H2O [cytosol] + ATP [cytosol] + 3 H+ [cytosol]
   Genes: 47715__SBML_DOTdSBML_DOT__peg_._1072 and 47715__SBML_DOTdSBML_DOT__peg_._1073 and 47715__SBML_DOTdSBML_DOT__peg_._1074 and 47715__SBML_DOTdSBML_DOT__peg_._1076 and 47715__SBML_DOTdSBML_DOT__peg_._1077

D-Alanine metabolism
1. alanine racemase (rxn00283_c), EC 5.1.1.1
   L-Alanine <-> D-Alanine  (cytosol)
   Genes: 47715__SBML_DOTdSBML_DOT__peg_._790 or 47715__SBML_DOTdSBML_DOT__peg_._1926
2. D-AlanineD-Alanine ligase (ADP-forming) (rxn00851_c), EC 6.3.2.4
   ATP + 2 D-Alanine -> ADP + Phosphate + H+ + Ala-Ala  (cytosol)

Lipopolysaccharide biosynthesis
1. CTP:3-deoxy-D-manno-octulosonate cytidylyltransferase (rxn02405_c), EC 2.7.7.38
   CTP + KDO -> PPi + H+ + CMP-KDO  (cytosol)
   Genes: 47715__SBML_DOTdSBML_DOT__peg_._2299

superpathway of methylglyoxal degradation
1. D-lactate dehydrogenase (rxn08783_c), EC 1.1.-.-, 1.1.2.4, 1.1.5.-
   D-Lactate + Ubiquinone-8 -> Pyruvate + Ubiquinol-8  (cytosol)
   Genes: 47715__SBML_DOTdSBML_DOT__peg_._1671 or 47715__SBML_DOTdSBML_DOT__peg_._2971

aerobic respiration I (cytochrome c)
1. dihydronicotinamide adenine dinucleotide-coenzyme Q reductase (rxn08975_c), EC 1.6.5.2, 1.6.5.3, 1.6.5.9
   NADH + H+ + Ubiquinone-8 -> NAD + Ubiquinol-8  (cytosol)
   Genes: 47715__SBML_DOTdSBML_DOT__peg_._802

dibenzothiophene desulfurization
1. 2'-hydroxybiphenyl-2-sulfinate sulfohydrolase (rxn05060_c), EC 3.13.1.3
   H2O + 2'-Hydroxybiphenyl-2-sulfinate <-> Sulfite + 2-Biphenylol  (cytosol)
   Genes: 47715__SBML_DOTdSBML_DOT__peg_._2715

lactose degradation II
1. 3-Ketolactose galactohydrolase (rxn03273_c), EC 3.2.1.23
   H2O + 3-Ketolactose <-> beta-D-Glucose + 3-Keto-beta-D-galactose  (cytosol)
   Genes: 47715__SBML_DOTdSBML_DOT__peg_._2532

Carotenoid biosynthesis
1. violaxanthin-neoxanthin isomerase (epoxide-opening) (rxn04757_c), EC 5.3.99.9
   Violaxanthin <-> Neoxanthin  (cytosol)
   Genes: 47715__SBML_DOTdSBML_DOT__peg_._1231 or 47715__SBML_DOTdSBML_DOT__peg_._441
2. violaxanthin-neoxanthin isomerase (epoxide-opening) (rxn04760_c), EC 5.3.99.9
   9'-cis-Neoxanthin <-> 9-cis-Violaxanthin  (cytosol)
   Genes: 47715__SBML_DOTdSBML_DOT__peg_._1231 or 47715__SBML_DOTdSBML_DOT__peg_._441

Cyanoamino acid metabolism
1. (Z)-phenylacetaldehyde-oxime hydro-lyase (rxn07454_c), EC 4.99.1.7
   (Z)-Phenylacetaldehyde oxime <-> H2O + Benzyl cyanide  (cytosol)
   Genes: 47715__SBML_DOTdSBML_DOT__peg_._790

ophiobolin F biosynthesis
1. geranylgeranyl-diphosphate:isopentenyl-diphosphate transtransferase (rxn05287_c), EC 2.5.1.81
   Isopentenyldiphosphate + Geranylgeranyl diphosphate -> PPi + H+ + pendp  (cytosol)
   Genes: (47715__SBML_DOTdSBML_DOT__peg_._2651 or 47715__SBML_DOTdSBML_DOT__peg_._398) or 47715__SBML_DOTdSBML_DOT__peg_._397

Metabolism of xenobiotics by cytochrome P450
1. Trichloroethanol:NAD+ oxidoreductase (rxn04908_c), EC 1.1.1.1
   NADH + H+ + Chloral hydrate <-> H2O + NAD + Trichloroethanol  (cytosol)
   Genes: 47715__SBML_DOTdSBML_DOT__peg_._2718 or 47715__SBML_DOTdSBML_DOT__peg_._707

Glycosphingolipid biosynthesis - ganglio series
1. CMP-N-acetylneuraminate:alpha-N-acetylneuraminyl-2,3-beta-D-galactoside alpha-2,8-N-acetylneuraminyltransferase (rxn06735_c), EC 2.4.99.8
   CMP-N-acetylneuraminate + GM3 <-> CMP + H+ + GD3  (cytosol)
   Genes: 47715__SBML_DOTdSBML_DOT__peg_._1741
2. D-Galactosyl-N-acetyl-D-galactosaminyl-(N-acetylneuraminyl)-D- galactosyl-D-glucosylceramide galactohydrolase (rxn11612_c), EC 3.2.1.23
   H2O + GM1 <-> Galactose + GM2  (cytosol)
   Genes: 47715__SBML_DOTdSBML_DOT__peg_._2532

Benzoate degradation
1. 4-Carboxymuconolactone carboxy-lyase (rxn02483_c), EC 4.1.1.44
   H+ + 4-Carboxymuconolactone -> CO2 + 3-oxoadipate-enol-lactone  (cytosol)
   Genes: 47715__SBML_DOTdSBML_DOT__peg_._1122 or 47715__SBML_DOTdSBML_DOT__peg_._1123
2. 4-hydroxybenzoate,NADH:oxygen oxidoreductase (1-hydroxylating, decarboxylating) (rxn00961_c), EC 1.14.13.64
   H2O + NAD + CO2 + Quinol -> NADH + O2 + 2 H+ + 4-Hydroxybenzoate  (cytosol)

long-chain fatty acid activation
1. acyl-coenzyme A ligase (rxn09449_c), EC 6.2.1.3
   ATP + CoA + ocdca -> PPi + AMP + H+ + strcoa  (cytosol)
   Genes: 47715__SBML_DOTdSBML_DOT__peg_._529
2. acyl-coenzyme A ligase (rxn05736_c), EC 6.2.1.3
   ATP + CoA + Myristic acid -> PPi + AMP + H+ + Myristoyl-CoA  (cytosol)
   Genes: 47715__SBML_DOTdSBML_DOT__peg_._529

vicianin bioactivation
1. rxn02604 (rxn02604_c), EC 3.2.1.119
   Mandelonitrile + Vicianose <-> H2O + (R)-Vicianin  (cytosol)
   Genes: 47715__SBML_DOTdSBML_DOT__peg_._2134

L-lysine biosynthesis V
1. rxn04658 (rxn04658_c), EC 1.2.1.-
   NADPH + H+ + N2-Acetyl-L-aminoadipyl-delta-phosphate -> NADP + Phosphate + N2-Acetyl-L-aminoadipate semialdehyde  (cytosol)
   Genes: 47715__SBML_DOTdSBML_DOT__peg_._1284

superpathway of cytosolic glycolysis (plants), pyruvate dehydrogenase and TCA cycle
1. 2-Oxoglutarate dehydrogenase complex (rxn08094_c), EC 1.2.1.M9, 1.2.4.2, 1.8.1.4
   NAD + CoA + 2-Oxoglutarate <-> NADH + CO2 + Succinyl-CoA  (cytosol)
   Genes: 47715__SBML_DOTdSBML_DOT__peg_._2024

Drug metabolism - other enzymes
1. 5-fluorouridine monophosphate:diphosphate phospho-alpha-D-ribosyl-transferase (rxn11759_c), EC 2.4.2.10
   PRPP + 5-FU <-> PPi + 5-Fluorouridine monophosphate  (cytosol)
   Genes: 47715__SBML_DOTdSBML_DOT__peg_._2784
2. 5'-deoxy-5-fluorocytidine aminohydrolase (rxn11749_c), EC 3.5.4.5
   H2O + H+ + 5'-Deoxy-5-fluorocytidine <-> NH3 + Doxifluridine  (cytosol)
   Genes: 47715__SBML_DOTdSBML_DOT__peg_._1744

Styrene degradation
1. AMID5 (rxn03839_c), EC 3.5.1.4
   H2O + Acrylamide -> NH3 + Acrylate  (cytosol)
   Genes: 47715__SBML_DOTdSBML_DOT__peg_._2372

C5-Branched dibasic acid metabolism
1. methyloxaloacetate carboxy-lyase (2-oxobutanoate-forming) (rxn00736_c), EC 4.1.1.3
   CO2 + 2-Oxobutyrate <-> H+ + Methyloxaloacetate  (cytosol)
   Genes: 47715__SBML_DOTdSBML_DOT__peg_._31
2. (3S)-citramalyl-CoA hydro-lyase (itaconyl-CoA-forming) (rxn01805_c), EC 4.2.1.56
   L-Citramalyl-CoA <-> H2O + Itaconyl-CoA  (cytosol)
   Genes: 47715__SBML_DOTdSBML_DOT__peg_._923

Tyrosine metabolism
1. 4-Hydroxyphenylpyruvate:oxygen oxidoreductase (decarboxylating) (rxn00033_c), EC 1.2.3.13
   O2 + 2 p-hydroxyphenylpyruvate <-> 2 CO2 + 2 4-Hydroxyphenylacetate  (cytosol)
   Genes: 47715__SBML_DOTdSBML_DOT__peg_._1239 or 47715__SBML_DOTdSBML_DOT__peg_._2212
2. 3,4-Dihydroxyphenylethyleneglycol:NAD+ oxidoreductase (rxn03333_c), EC 1.1.1.1
   NAD + 3,4-Dihydroxyphenylethyleneglycol <-> NADH + H+ + 3,4-Dihydroxymandelaldehyde  (cytosol)
   Genes: 47715__SBML_DOTdSBML_DOT__peg_._2718 or 47715__SBML_DOTdSBML_DOT__peg_._707

sedoheptulose bisphosphate bypass
1. ATP:Sedoheptulose 7-phosphate 1-phosphotransferase (rxn01343_c), EC 2.7.1.11
   ATP + Sedoheptulose7-phosphate <-> ADP + H+ + Sedoheptulose 1,7-bisphosphate  (cytosol)
   Genes: 47715__SBML_DOTdSBML_DOT__peg_._157 or 47715__SBML_DOTdSBML_DOT__peg_._1114

pentose phosphate pathway (oxidative branch) I
1. D-glucose-6-phosphate:NADP+ 1-oxidoreductase (rxn00604_c), EC 1.1.1.363, 1.1.1.49
   NADP + D-glucose-6-phosphate <-> NADPH + H+ + 6-phospho-D-glucono-1-5-lactone  (cytosol)
   Genes: 47715__SBML_DOTdSBML_DOT__peg_._709

2'-deoxymugineic acid phytosiderophore biosynthesis
1. S-adenosyl-L-methionine:S-adenosyl-L-methionine 3-amino-3-carboxypropyltransferase (rxn00055_c), EC 2.5.1.43
   3 S-Adenosyl-L-methionine <-> 4 H+ + 3 5-Methylthioadenosine + Nicotianamine  (cytosol)
   Genes: 47715__SBML_DOTdSBML_DOT__peg_._1980

superpathway of pentose and pentitol degradation
1. D-Arabinonate hydro-lyase (rxn02172_c), EC 4.2.1.5
   D-Arabinonate <-> H2O + 2-Dehydro-3-deoxy-D-xylonate  (cytosol)
   Genes: 47715__SBML_DOTdSBML_DOT__peg_._2900

L-isoleucine degradation I
1. (S)-3-methyl-2-oxopentanoate:NAD+ 2-oxidoreductase (CoA-methylbutanoylating) (rxn02269_c), EC 1.2.1.-, 1.2.1.25
   NAD + CoA + 3MOP -> NADH + CO2 + 2-Methylbutyryl-CoA  (cytosol)

glycine betaine biosynthesis IV (from glycine)
1. S-adenosyl-L-methionine:N,N-dimethylglycine N-methyltransferase (rxn05011_c), EC 2.1.1.-, 2.1.1.157, 2.1.1.161
   S-Adenosyl-homocysteine + H+ + BET -> S-Adenosyl-L-methionine + Dimethylglycine  (cytosol)
2. S-adenosyl-L-methionine:sarcosine N-methyltransferase (rxn05010_c), EC 2.1.1.-, 2.1.1.156, 2.1.1.157
   S-Adenosyl-homocysteine + H+ + Dimethylglycine -> S-Adenosyl-L-methionine + Sarcosine  (cytosol)

poly(ribitol phosphate) wall teichoic acid biosynthesis I (B. subtilis)
1. UDP-N-acetyl-D-mannosamine:N-acetyl-beta-D-glucosaminyldiphosphoundecaprenol beta-1,4-N-acetylmannosaminyltransferase (rxn03852_c), EC 2.4.1.187
   UDP-N-acetyl-D-mannosamine + Undecaprenyl diphospho N-acetyl-glucosamine -> UDP + N-Acetyl-beta-D-mannosaminyl-1,4-N-acetyl-D- glucosaminyldiphosphoundecaprenol  (cytosol)

enterobacterial common antigen biosynthesis
1. UDP-N-acetyl-D-glucosamine:undecaprenyl-phosphate N-acetyl-D-glucosamine phosphotransferase (rxn08040_c), EC 2.7.8.33
   UDP-N-acetylglucosamine + Undecaprenylphosphate -> UMP + Undecaprenyl diphospho N-acetyl-glucosamine  (cytosol)

superpathway of chorismate metabolism
1. 1,4-dihydroxy-2-naphthoate octaprenyltransferase (rxn08333_c), EC 2.5.1.74
   1-4-Dihydroxy-2-naphthoate + Farnesylfarnesylgeraniol -> CO2 + PPi + 2-Demethylmenaquinol 8  (cytosol)
2. S-adenosylmethione:2-demthylmenaquinole methyltransferase (menaquinone 8) (rxn08130_c), EC 2.1.1.163
   S-Adenosyl-L-methionine + 2-Demethylmenaquinol 8 -> S-Adenosyl-homocysteine + H+ + Menaquinol 8  (cytosol)

L-leucine degradation I
1. 4-methyl-2-oxopentanoate:NAD+ oxidoreductase (CoA-mehtylpropanoylating) (rxn01207_c), EC 1.2.1.25
   NAD + CoA + 4MOP -> NADH + CO2 + Isovaleryl-CoA  (cytosol)